AGORA2 Escherichia coli KTE211: Phenylpropanoid biosynthesis
Organism: Escherichia coli KTE211
4 reactions and 2 genes.

reaction | equation | compartment | EC | gene rule | PMID
Coniferyl aldehyde:NADP oxidoreductase | Coniferaldehyde + H2O + NADP+ ⇌ Ferulate + 2 H+ + NADPH | cytosol | - | A15W_RS13975 or WP_001296006.1 | -
Coniferyl aldehyde:NAD oxidoreductase | Coniferaldehyde + H2O + NAD+ ⇌ Ferulate + 2 H+ + NADH | cytosol | - | A15W_RS13975 or WP_001296006.1 | -
sinapoyl aldehyde:NADP oxidoreductase | H2O + NADP+ + Sinapaldehyde ⇌ 2 H+ + NADPH + Sinapate | cytosol | - | A15W_RS13975 or WP_001296006.1 | -
sinapoyl aldehyde:NAD oxidoreductase | H2O + NAD+ + Sinapaldehyde ⇌ 2 H+ + NADH + Sinapate | cytosol | - | A15W_RS13975 or WP_001296006.1 | -

Genes: A15W_RS13975, WP_001296006.1